alpha-Linolenic acid metabolism in Clostridium beijerinckii (strain ATCC 51743 / NCIMB 8052)
Subsystem of Path2Models BMID000000141239, a genome-scale metabolic model of Clostridium beijerinckii (strain ATCC 51743 / NCIMB 8052). It holds 6 reactions and 4 genes.
The model assigns no subsystems; reactions are grouped by the KEGG pathway of their KEGG reaction, so a group may be only a fragment of its pathway. Arrows are two-way because the pipeline did not curate directions.

reaction | equation | compartment | EC | gene rule | PMID
R07889 | H2O + OPC8-trans-2-enoyl-CoA <=> OPC8-3-hydroxyacyl-CoA | intracellular | 4.2.1.17, 4.2.1.74 | MetaCyc_GHL5_2318_MONOMER or MetaCyc_GHL5_2319_MONOMER or MetaCyc_GHL5_4646_MONOMER | -
R07890 | H(+) + NADH(2-) + OPC8-3-ketoacyl-CoA <=> OPC8-3-hydroxyacyl-CoA + NAD(+) | intracellular | 1.1.1.211, 1.1.1.35 | MetaCyc_GHL5_358_MONOMER | -
R07894 | H(+) + NADH(2-) + OPC6-3-ketoacyl-CoA <=> OPC6-3-hydroxyacyl-CoA + NAD(+) | intracellular | 1.1.1.211, 1.1.1.35 | MetaCyc_GHL5_358_MONOMER | -
R07893 | H2O + OPC6-trans-2-enoyl-CoA <=> OPC6-3-hydroxyacyl-CoA | intracellular | 4.2.1.17, 4.2.1.74 | MetaCyc_GHL5_2318_MONOMER or MetaCyc_GHL5_2319_MONOMER or MetaCyc_GHL5_4646_MONOMER | -
R07898 | H(+) + NADH(2-) + OPC4-3-ketoacyl-CoA <=> OPC4-3-hydroxyacyl-CoA + NAD(+) | intracellular | 1.1.1.211, 1.1.1.35 | MetaCyc_GHL5_358_MONOMER | -
R07897 | H2O + OPC4-trans-2-enoyl-CoA <=> OPC4-3-hydroxyacyl-CoA | intracellular | 4.2.1.17, 4.2.1.74 | MetaCyc_GHL5_2318_MONOMER or MetaCyc_GHL5_2319_MONOMER or MetaCyc_GHL5_4646_MONOMER | -

Genes: MetaCyc_GHL5_2318_MONOMER, MetaCyc_GHL5_2319_MONOMER, MetaCyc_GHL5_4646_MONOMER, MetaCyc_GHL5_358_MONOMER